Exchange/demand reaction in Bacteroides thetaiotaomicron (part 1 of 2)
Subsystem of M_Bacteroides_thetaiotaomicron_VPI_5482 (IdunBurgos/SteadierCom-Case-Studies), a genome-scale metabolic model of Bacteroides thetaiotaomicron. It holds 537 reactions.
The model file names no subsystems; reactions are grouped by the subsystem or pathway that their identifiers have in BiGG, VMH, KEGG or MetaCyc, so a group may be only a fragment of its pathway.

reaction | equation | compartment | EC | gene rule | PMID
Demand for ATP, Cytosolic | ATP + H2O => ADP + H+ + phosphate | cytoplasm | - | - | -
(S)-Propane-1,2-diol exchange | (S)-propane-1,2-diol <=> | extracellular | - | - | -
1-hydroxy S-ibuprofen exchange | 1-hydroxy S-ibuprofen <=> | extracellular | - | - | -
1-hydroxy S-ibuprofen-glucuronide exchange | 1-hydroxy S-ibuprofen-glucuronide <=> | extracellular | - | - | -
1-OH-midazolam-glucuronide exchange | 1-OH-midazolam-glucuronide <=> | extracellular | - | - | -
1-OH-midazolam exchange | 1-OH-midazolam <=> | extracellular | - | - | -
2-hydroxy-atorvastatin-acid / ortho-hydroxy-atorvastatin acid exchange | 2-hydroxy-atorvastatin-acid / ortho-hydroxy-atorvastatin acid <=> | extracellular | - | - | -
2-hydroxy-atorvastatin-acyl-glucuronide exchange | 2-hydroxy-atorvastatin-acyl-glucuronide <=> | extracellular | - | - | -
2-hydroxy-atorvastatin-lactone / ortho-hydroxy-atorvastatin lactone exchange | 2-hydroxy-atorvastatin-lactone / ortho-hydroxy-atorvastatin lactone <=> | extracellular | - | - | -
2-hydroxy-atorvastatin-lactone-glucuronide exchange | 2-hydroxy-atorvastatin-lactone-glucuronide <=> | extracellular | - | - | -
2-hydroxy-S-ibuprofen exchange | 2-hydroxy-S-ibuprofen <=> | extracellular | - | - | -
2-hydroxy S-ibuprofen-glucuronide exchange | 2-hydroxy S-ibuprofen-glucuronide <=> | extracellular | - | - | -
2-Hydroxycarbamazepine exchange | 2-Hydroxycarbamazepine <=> | extracellular | - | - | -
2-Hydroxy Carbamazepine Glucuronide exchange | 2-Hydroxy Carbamazepine Glucuronide <=> | extracellular | - | - | -
2-Hydroxymetronidazole exchange | 2-Hydroxymetronidazole <=> | extracellular | - | - | -
2-Hydroxymetronidazole Glucuronide exchange | 2-Hydroxymetronidazole Glucuronide <=> | extracellular | - | - | -
2-o-methylfucose exchange | 2-o-methylfucose (rare sugar in rhamnogalacturonan II) <=> | extracellular | - | - | -
2-O-methylxylose exchange | 2-O-methylxylose (rare sugar in rhamnogalacturonan II) <=> | extracellular | - | - | -
3-deoxy-d-lyxo-heptulosaric acid exchange | 3-deoxy-d-lyxo-heptulosaric acid (rare sugar in rhamnogalacturonan II) <=> | extracellular | - | - | -
3-hydroxy S-ibuprofen exchange | 3-hydroxy S-ibuprofen <=> | extracellular | - | - | -
3-hydroxy S-ibuprofen-glucuronide exchange | 3-hydroxy S-ibuprofen-glucuronide <=> | extracellular | - | - | -
3-methoxy-acetaminophen exchange | 3-methoxy-acetaminophen <=> | extracellular | - | - | -
3-Hydroxycarbamazepine exchange | 3-Hydroxycarbamazepine <=> | extracellular | - | - | -
3-Hydroxy Carbamazepine Glucuronide exchange | 3-Hydroxy Carbamazepine Glucuronide <=> | extracellular | - | - | -
3-Hydroxydesloratadine exchange | 3-Hydroxydesloratadine <=> | extracellular | - | - | -
3-Hydroxydesloratadine Glucuronide exchange | 3-Hydroxydesloratadine Glucuronide <=> | extracellular | - | - | -
3-Hydroxy N-Desethylamiodarone (3-Hydroxy_MDEA) (M8) exchange | 3-Hydroxy N-Desethylamiodarone (3-Hydroxy_MDEA) (M8) <=> | extracellular | - | - | -
3-Hydroxy N-Desethylamiodarone Glucuronide (3-Hydroxy_MDEA_Glc) (M15) exchange | 3-Hydroxy N-Desethylamiodarone Glucuronide (3-Hydroxy_MDEA_Glc) (M15) <=> | extracellular | - | - | -
3-Hydroxymorphinan exchange | 3-Hydroxymorphinan <=> | extracellular | - | - | -
3-Hydroxymorphinan O-Glucuronide exchange | 3-Hydroxymorphinan O-Glucuronide <=> | extracellular | - | - | -
4-Aminobutanoate exchange | 4-Aminobutanoate <=> | extracellular | - | - | -
4-Dehydroxytempol exchange | 4-Dehydroxytempol <=> | extracellular | - | - | -
4-Dehydroxytempol 1-O-Glucuronide exchange | 4-Dehydroxytempol 1-O-Glucuronide <=> | extracellular | - | - | -
4-OH-midazolam-glucuronide exchange | 4-OH-midazolam-glucuronide <=> | extracellular | - | - | -
4-Hydroxydiclofenac exchange | 4-Hydroxydiclofenac <=> | extracellular | - | - | -
4-Hydroxydiclofenac Glucuronide exchange | 4-Hydroxydiclofenac Glucuronide <=> | extracellular | - | - | -
4-Hydroxybenzyl Ketoprofen exchange | 4-Hydroxybenzyl Ketoprofen <=> | extracellular | - | - | -
4-Hydroxybenzyl Ketoprofen Glucuronide exchange | 4-Hydroxybenzyl Ketoprofen Glucuronide <=> | extracellular | - | - | -
4-Hydroxy Levamisole (M1) exchange | 4-Hydroxy Levamisole (M1) <=> | extracellular | - | - | -
4-Hydroxy Levamisole Glucuronide exchange | 4-Hydroxy Levamisole Glucuronide <=> | extracellular | - | - | -
4-Hydroxymethamphetamine exchange | 4-Hydroxymethamphetamine <=> | extracellular | - | - | -
4-Hydroxymethamphetamine Glucuronide exchange | 4-Hydroxymethamphetamine Glucuronide <=> | extracellular | - | - | -
4-Hydroxypropanolol exchange | 4-Hydroxypropanolol <=> | extracellular | - | - | -
4-Hydroxypropranolol Glucuronide exchange | 4-Hydroxypropranolol Glucuronide <=> | extracellular | - | - | -
4-Hydroxytriazolam exchange | 4-Hydroxytriazolam <=> | extracellular | - | - | -
4-Hydroxy Triazolam Glucuronide exchange | 4-Hydroxy Triazolam Glucuronide <=> | extracellular | - | - | -
4-Hydroxyvoriconazole exchange | 4-Hydroxyvoriconazole <=> | extracellular | - | - | -
4-Hydroxyvoriconazole Glucuronide exchange | 4-Hydroxyvoriconazole Glucuronide <=> | extracellular | - | - | -
4-OH-midazolam exchange | 4-OH-midazolam <=> | extracellular | - | - | -
5-Hydroxy-Sulfapyridine exchange | 5-Hydroxy-Sulfapyridine <=> | extracellular | - | - | -
5-Hydroxy-Sulfapyridine-O-Glucuronide exchange | 5-Hydroxy-Sulfapyridine-O-Glucuronide <=> | extracellular | - | - | -
5-hydroxy-fluvastatin exchange | 5-hydroxy-fluvastatin <=> | extracellular | - | - | -
5-hydroxy-fluvastatin-glucuronide exchange | 5-hydroxy-fluvastatin-glucuronide <=> | extracellular | - | - | -
6-beta-OH-gliclazide exchange | 6-beta-OH-gliclazide <=> | extracellular | - | - | -
6-beta-OH-gliclazide-glucuronide exchange | 6-beta-OH-gliclazide-glucuronide <=> | extracellular | - | - | -
6-hydroxy-fluvastatin exchange | 6-hydroxy-fluvastatin <=> | extracellular | - | - | -
6-hydroxy-fluvastatin-glucuronide exchange | 6-hydroxy-fluvastatin-glucuronide <=> | extracellular | - | - | -
7-Aminoclonazepam exchange | 7-Aminoclonazepam <=> | extracellular | - | - | -
7-beta-OH-gliclazide exchange | 7-beta-OH-gliclazide <=> | extracellular | - | - | -
7-beta-OH-gliclazide-glucuronide exchange | 7-beta-OH-gliclazide-glucuronide <=> | extracellular | - | - | -
7-Dehydrochenodeoxycholate exchange | 7-Dehydrochenodeoxycholate <=> | extracellular | - | - | -
alpha,12alpha-Dihydroxy-7-oxo-5beta-cholanate exchange | 3alpha,12alpha-Dihydroxy-7-oxo-5beta-cholanate <=> | extracellular | - | - | -
7-hydroxy-Efavirenz exchange | 7-hydroxy-Efavirenz <=> | extracellular | - | - | -
7-hydroxy-Efavirenz Glucuronide exchange | 7-hydroxy-Efavirenz Glucuronide <=> | extracellular | - | - | -
8 14-Dihydroxyefavirenz exchange | 8,14-Dihydroxyefavirenz <=> | extracellular | - | - | -
8 14-Dihydroxyefavirenz Glucuronide exchange | 8,14-Dihydroxyefavirenz Glucuronide <=> | extracellular | - | - | -
8-hydroxy-Efavirenz exchange | 8-hydroxy-Efavirenz <=> | extracellular | - | - | -
8-hydroxy-Efavirenz Glucuronide exchange | 8-hydroxy-Efavirenz Glucuronide <=> | extracellular | - | - | -
chenodeoxycholate exchange | chenodeoxycholate <=> | extracellular | 2.1.1.13 | - | -
N-Hydroxylated Phenacetin exchange | N-Hydroxylated Phenacetin <=> | extracellular | - | - | -
N-Hydroxylated Phenacetin Glucuronide exchange | N-Hydroxylated Phenacetin Glucuronide <=> | extracellular | - | - | -
R-6-Hydroxywarfarin exchange | R-6-Hydroxywarfarin <=> | extracellular | - | - | -
R-6-Hydroxywarfarin Glucuronate exchange | R-6-Hydroxywarfarin Glucuronate <=> | extracellular | - | - | -
R-7-Hydroxywarfarin exchange | R-7-Hydroxywarfarin <=> | extracellular | - | - | -
R-7-Hydroxy Warfarin Glucuronate exchange | R-7-Hydroxy Warfarin Glucuronate <=> | extracellular | - | - | -
R-8-Hydroxywarfarin exchange | R-8-Hydroxywarfarin <=> | extracellular | - | - | -
R-8-Hydroxywarfarin Glucuronate exchange | R-8-Hydroxywarfarin Glucuronate <=> | extracellular | - | - | -
S-4-Hydroxywarfarin exchange | S-4-Hydroxywarfarin <=> | extracellular | - | - | -
S-4-Hydroxywarfarin Glucuronate exchange | S-4-Hydroxywarfarin Glucuronate <=> | extracellular | - | - | -
S-6-Hydroxywarfarin exchange | S-6-Hydroxywarfarin <=> | extracellular | - | - | -
S-6-Hydroxywarfarin Glucuronate exchange | S-6-Hydroxywarfarin Glucuronate <=> | extracellular | - | - | -
protein-linked serine or threonine residue (O-glycosylation site) exchange | protein-linked serine or threonine residue (O-glycosylation site) <=> | extracellular | - | - | -
T antigen (core 1) exchange | T antigen (core 1) <=> | extracellular | - | - | -
Tn_antigen (mucin O-glycan) exchange | Tn antigen <=> | extracellular | - | - | -
Tyr-194 of apo-glycogenin protein (primer for glycogen synthesis) exchange | Tyr-194 of apo-glycogenin protein (primer for glycogen synthesis) <=> | extracellular | - | - | -
Acetate exchange | Acetate <=> | extracellular | - | - | -
Acetyl 4-Aminobenzoylglycine exchange | Acetyl 4-Aminobenzoylglycine <=> | extracellular | - | - | -
Acetyl 4-Aminobenzoylglycine Glucuronide exchange | Acetyl 4-Aminobenzoylglycine Glucuronide <=> | extracellular | - | - | -
Aceric acid (3-C-carboxy-5-deoxy-l-xylose) exchange | Aceric acid (3-C-carboxy-5-deoxy-l-xylose) (rare sugar in rhamnogalacturonan II) <=> | extracellular | - | - | -
N-acetylgalactosamine exchange | N-acetyl-D-galactosamine <=> | extracellular | - | - | -
desulfated disaccharide acgalglcur exchange | Dimer GalNAc-GlcA <=> | extracellular | - | - | -
desulfated disaccharide acgalidour exchange | Dimer GalNAc-IdoA <=> | extracellular | - | - | -
partly desulfated disaccharide acgalidour exchange | Dimer GalNAc-IdoA2S <=> | extracellular | - | - | -
N-Acetyl-D-glucosamine exchange | N-acetyl-D-glucosamine <=> | extracellular | - | - | -
acetaminophen/paracetamol exchange | acetaminophen/ paracetamol <=> | extracellular | - | - | -
Acetaminophen Glucuronide exchange | Acetaminophen Glucuronide <=> | extracellular | - | - | -
Acetaminophen glucuronide exchange | Acetaminophen glucuronide <=> | extracellular | - | - | -
N-Acetylneuraminate exchange | N-acetylneuraminate <=> | extracellular | - | - | -
exchange reaction for Adenosine | Adenosine <=> | extracellular | - | - | -
Adenosylcobalamin exchange | Adenosylcobalamin <=> | extracellular | - | - | -
4-Hydroxyalprazolam exchange | 4-Hydroxyalprazolam <=> | extracellular | - | - | -
4-Hydroxyalprazolam Glucuronide exchange | 4-Hydroxyalprazolam Glucuronide <=> | extracellular | - | - | -
Alpha-Hydroxyalprazolam exchange | Alpha-Hydroxyalprazolam <=> | extracellular | - | - | -
Alpha-Hydroxyalprazolam Glucuronide exchange | Alpha-Hydroxyalprazolam Glucuronide <=> | extracellular | - | - | -
Desmethylalfentanil (AM14) exchange | Desmethylalfentanil (AM14) <=> | extracellular | - | - | -
Desmethylalfentanil Glucuronide (AM14 Glucuronide) exchange | Desmethylalfentanil Glucuronide (AM14 Glucuronide) <=> | extracellular | - | - | -
AM1c (cyclosporine) exchange | AM1c (cyclosporine) <=> | extracellular | - | - | -
AM1c-glucuronide (cyclosporine) exchange | AM1c-glucuronide (cyclosporine) <=> | extracellular | - | - | -
N-(4-Hydroxyphenyl)Propanamide (AM5) exchange | N-(4-Hydroxyphenyl)Propanamide (AM5) <=> | extracellular | - | - | -
N-(4-Hydroxyphenyl)Propanamide Glucuronide (AM5 Glucuronide) exchange | N-(4-Hydroxyphenyl)Propanamide Glucuronide (AM5 Glucuronide) <=> | extracellular | - | - | -
Desmethylnoralfentanil (AM6) exchange | Desmethylnoralfentanil (AM6) <=> | extracellular | - | - | -
Desmethylnoralfentanil Glucuronide (AM6 Glucuronide) exchange | Desmethylnoralfentanil Glucuronide (AM6 Glucuronide) <=> | extracellular | - | - | -
Amiodarone exchange | Amiodarone <=> | extracellular | - | - | -
Carboxylamiodarone (M12) exchange | Carboxylamiodarone (M12) <=> | extracellular | - | - | -
Carboxylamiodarone Glucuronide (M19) exchange | Carboxylamiodarone Glucuronide (M19) <=> | extracellular | - | - | -
Amiodarone Glucuronide (M16) exchange | Amiodarone Glucuronide (M16) <=> | extracellular | - | - | -
4-Aminobenzoylglycine exchange | 4-Aminobenzoylglycine <=> | extracellular | - | - | -
4-Aminobenzoylglycine Glucuronide exchange | 4-Aminobenzoylglycine Glucuronide <=> | extracellular | - | - | -
Oxidation Product Of M3 M6 exchange | Oxidation Product Of M3 M6 <=> | extracellular | - | - | -
Amantadine M6 Glucuronide exchange | Amantadine M6 Glucuronide <=> | extracellular | - | - | -
Amylopectin (900 glucose units) exchange | Amylopectin, 900 repeat units <=> | extracellular | - | - | -
Amylose exchange | amylose (n=300 repeat units, alpha-1,4-glc) <=> | extracellular | - | - | -
7-Amino Nitrozepam exchange | 7-Amino Nitrozepam <=> | extracellular | - | - | -
D-apiose exchange | D-Apiose (rare sugar in rhamnogalacturonan II) <=> | extracellular | - | - | -
L-Arabinose exchange | L-arabinose <=> | extracellular | - | - | -
Arabinan exchange | Arabinan <=> | extracellular | - | - | -
Larch arabinogalactan exchange | Larch arabinogalactan <=> | extracellular | - | - | -
Arabinoxylan exchange | Arabinoxylan <=> | extracellular | - | - | -
Arabinotriose exchange | Arabinotriose <=> | extracellular | - | - | -
Arsenobetaine exchange | Arsenobetaine <=> | extracellular | - | - | -
atorvastatin-acid exchange | atorvastatin-acid <=> | extracellular | - | - | -
atorvastatin-acyl-glucuronide / G2 exchange | atorvastatin-acyl-glucuronide / G2 <=> | extracellular | - | - | -
atorvastatin-ether-glucuronide -G1 exchange | atorvastatin-ether-glucuronide -G1 <=> | extracellular | - | - | -
atorvastatin-lactone exchange | atorvastatin-lactone <=> | extracellular | - | - | -
atorvastatin-lactone-ether-glucuronide / G3 exchange | atorvastatin-lactone-ether-glucuronide / G3 <=> | extracellular | - | - | -
(Bis-(P-Hydroxyphenyl)-Pyridyl-2-Methane exchange | (Bis-(P-Hydroxyphenyl)-Pyridyl-2-Methane <=> | extracellular | - | - | -
Bis-(P-Hydroxy-Phenyl)-Pyridyl-2-Methane Glucuronide exchange | Bis-(P-Hydroxy-Phenyl)-Pyridyl-2-Methane Glucuronide <=> | extracellular | - | - | -
BILR 355 exchange | BILR 355 <=> | extracellular | - | - | -
BILR M10 exchange | BILR M10 <=> | extracellular | - | - | -
BILR M12 exchange | BILR M12 <=> | extracellular | - | - | -
BILR M14 exchange | BILR M14 <=> | extracellular | - | - | -
BILR M15 exchange | BILR M15 <=> | extracellular | - | - | -
BILR M16 exchange | BILR M16 <=> | extracellular | - | - | -
BILR M7 exchange | BILR M7 <=> | extracellular | - | - | -
Brivudine exchange | Brivudine <=> | extracellular | - | - | -
Bosentan exchange | Bosentan <=> | extracellular | - | - | -
Bosentan Glucuronide exchange | Bosentan Glucuronide <=> | extracellular | - | - | -
(E)-5-(2-Bromovinyl)Uracil exchange | (E)-5-(2-Bromovinyl)Uracil <=> | extracellular | - | - | -
Benzoate exchange | benzoate <=> | extracellular | - | - | -
Benzoic acid glucuronide exchange | Benzoic Acid Glucuronide <=> | extracellular | - | - | -
Benzamide exchange | Benzamide <=> | extracellular | - | - | -
Calcium exchange | calcium(2+) <=> | extracellular | - | - | -
S-carboxy ibuprofen exchange | S-carboxy ibuprofen <=> | extracellular | - | - | -
S-carboxy ibuprofen glucuronide exchange | S-carboxy ibuprofen glucuronide <=> | extracellular | - | - | -
Cob(I)alamin exchange | Cob(I)alamin <=> | extracellular | - | - | -
Cob(II)alamin exchange | Cob(II)alamin <=> | extracellular | - | - | -
Carbamazepine exchange | Carbamazepine <=> | extracellular | - | - | -
Carbamazepine Glucuronide exchange | Carbamazepine Glucuronide <=> | extracellular | - | - | -
Cadmium exchange | Cadmium <=> | extracellular | - | - | -
CD6168 exchange | CD6168 <=> | extracellular | - | - | -
CD6168 Glucuronide exchange | CD6168 Glucuronide <=> | extracellular | - | - | -
Cys-Gly exchange | L-cysteinylglycine <=> | extracellular | - | - | -
Chloramphenicol exchange | Chloramphenicol <=> | extracellular | - | - | -
Chloramphenicol 3-Glucuronide exchange | Chloramphenicol 3-Glucuronide <=> | extracellular | - | - | -
exchange reaction for cholate | Cholate <=> | extracellular | - | - | -
Citrate exchange | Citrate <=> | extracellular | - | - | -
exchange reaction for Chloride | Chloride <=> | extracellular | - | - | -
Celecoxib exchange | Celecoxib <=> | extracellular | - | - | -
Carboxycelecoxib exchange | Carboxycelecoxib <=> | extracellular | - | - | -
Carboxycelecoxib Glucuronide exchange | Carboxycelecoxib Glucuronide <=> | extracellular | - | - | -
Celecoxib Glucuronide exchange | Celecoxib Glucuronide <=> | extracellular | - | - | -
Clopidogrel Carboxylic Acid exchange | Clopidogrel Carboxylic Acid <=> | extracellular | - | - | -
Clopidogrel Acyl-Beta-D-Glucuronide exchange | Clopidogrel Acyl-Beta-D-Glucuronide <=> | extracellular | - | - | -
CO2 exchange | CO2 <=> | extracellular | - | - | -
Co2+ exchange | Co2+ <=> | extracellular | - | - | -
Core2 (mucin O-glycan) exchange | Core 2 <=> | extracellular | - | - | -
Core3 (mucin O-glycan) exchange | Core 3 <=> | extracellular | - | - | -
Core4 (mucin O-glycan) exchange | Core 4 <=> | extracellular | - | - | -
Core 5 exchange | Core 5 <=> | extracellular | - | - | -
Core6 (mucin O-glycan) exchange | Core 6 <=> | extracellular | - | - | -
Core 7 exchange | Core 7 <=> | extracellular | - | - | -
Core 8 exchange | Core 8 <=> | extracellular | - | - | -
Chromate exchange | chromate <=> | extracellular | - | - | -
cerivastatin-M1 exchange | cerivastatin-M1 <=> | extracellular | - | - | -
cerivastatin-M23 exchange | cerivastatin-M23 <=> | extracellular | - | - | -
chondroitin sulfate A (GalNAc4S-GlcA) proteoglycan exchange | chondroitin sulfate A (GalNAc4S-GlcA) proteoglycan <=> | extracellular | - | - | -
GalNAc4S-GlcA exchange | Dimer GalNAc4S-GlcA <=> | extracellular | - | - | -
Chondroitin sulfate lyase AB degradation product exchange | Not degradable product CSABCPASE_A/B, Gal4S-Gal-Xyl-L-Ser-protein <=> | extracellular | - | - | -
chondroitin sulfate B / dermatan sulfate (IdoA2S-GalNAc4S) proteoglycan exchange | chondroitin sulfate B / dermatan sulfate (IdoA2S-GalNAc4S) proteoglycan <=> | extracellular | - | - | -
GalNAc4S-IdoA2S exchange | Dimer GalNAc4S-IdoA2S <=> | extracellular | - | - | -
chondroitin sulfate C (GalNAc6S-GlcA) proteoglycan exchange | chondroitin sulfate C (GalNAc6S-GlcA) proteoglycan <=> | extracellular | - | - | -
GalNAc6S-GlcA exchange | Dimer GalNAc6S-GlcA <=> | extracellular | - | - | -
Chondroitin sulfate lyase C degradation product exchange | Not degradable product CSABCPASE_C, Gal6S-Gal-Xyl-L-Ser-protein <=> | extracellular | - | - | -
Crotonobetaine exchange | crotonobetaine <=> | extracellular | - | - | -
Cu2+ exchange | Cu2+ <=> | extracellular | - | - | -
cerivastatin-M1-glucuronide exchange | cerivastatin-M1-glucuronide <=> | extracellular | - | - | -
cerivastatin-M23-glucuronide exchange | cerivastatin-M23-glucuronide <=> | extracellular | - | - | -
exchange reaction for Cytidine | Cytidine <=> | extracellular | - | - | -
Clonazepam exchange | Clonazepam <=> | extracellular | - | - | -
Deaminated Amiodarone (M5) exchange | Deaminated Amiodarone (M5) <=> | extracellular | - | - | -
Deaminated Amiodarone Glucuronide (M14) exchange | Deaminated Amiodarone Glucuronide (M14) <=> | extracellular | - | - | -
exchange reaction for 2-deoxyadenosine | 2-deoxyadenosine <=> | extracellular | - | - | -
Diclofenac exchange | Diclofenac <=> | extracellular | - | - | -
Diclofenac Acyl Glucuronide exchange | Diclofenac Acyl Glucuronide <=> | extracellular | - | - | -
exchange reaction for Deoxycytidine | Deoxycytidine <=> | extracellular | - | - | -
Di-N-Desethylamiodarone (DDEA) exchange | Di-N-Desethylamiodarone (DDEA) <=> | extracellular | - | - | -
Di-N-Desethylamiodarone Glucuronide Conjugate (DDEA_Glc) exchange | Di-N-Desethylamiodarone Glucuronide Conjugate (DDEA_Glc) <=> | extracellular | - | - | -
Desmethylastemizole exchange | Desmethylastemizole <=> | extracellular | - | - | -
Desmethylastemozole Glucuronide exchange | Desmethylastemozole Glucuronide <=> | extracellular | - | - | -
Dextran 40, (1,6-alpha-D-Glucan) exchange | Dextran 40, 1,6-alpha-D-Glucan <=> | extracellular | - | - | -
Dextrin exchange | Dextrin <=> | extracellular | - | - | -
Gemcitabine (2 2-difluorodeoxycytidine) exchange | Gemcitabine <=> | extracellular | - | - | -
2 2-Difluorodeoxyuridine exchange | 2,2-Difluorodeoxyuridine <=> | extracellular | - | - | -
exchange reaction for Deoxyguanosine | Deoxyguanosine <=> | extracellular | - | - | -
Digoxin exchange | Digoxin <=> | extracellular | - | - | -
Digoxin 16-Glucuronide exchange | Digoxin 16-Glucuronide <=> | extracellular | - | - | -
exchange reaction for Deoxyinosine | Deoxyinosine <=> | extracellular | - | - | -
Deleobuvir exchange | Deleobuvir <=> | extracellular | - | - | -
Deleobuvir Glucuronide exchange | Deleobuvir Glucuronide <=> | extracellular | - | - | -
Dimethylamine exchange | Dimethylamine <=> | extracellular | - | - | -
5-O-Desmethyl Donepezil exchange | 5-O-Desmethyl Donepezil <=> | extracellular | - | - | -
6-O-Desmethyldonepezil exchange | 6-O-Desmethyldonepezil <=> | extracellular | - | - | -
Donepezil Metabolite M11 exchange | Donepezil Metabolite M11 <=> | extracellular | - | - | -
Donepezil Metabolite M12 exchange | Donepezil Metabolite M12 <=> | extracellular | - | - | -
Donepezil Metabolite M13 exchange | Donepezil Metabolite M13 <=> | extracellular | - | - | -
Donepezil Metabolite M14 exchange | Donepezil Metabolite M14 <=> | extracellular | - | - | -
Donepezil Metabolite M9 exchange | Donepezil Metabolite M9 <=> | extracellular | - | - | -
Etravarine Dihydroxylated (M4  M5  M6) exchange | Etravarine Dihydroxylated (M4, M5, M6) <=> | extracellular | - | - | -
Etravarine Dihydroxylated Glucuronide exchange | Etravarine Dihydroxylated Glucuronide <=> | extracellular | - | - | -
Dihydroxyvoriconazole exchange | Dihydroxyvoriconazole <=> | extracellular | - | - | -
Dihydroxyvoriconazole Glucuronide exchange | Dihydroxyvoriconazole Glucuronide <=> | extracellular | - | - | -
disialyl-T antigen exchange | disialyl-T antigen <=> | extracellular | - | - | -
exchange reaction for Deoxyuridine | Deoxyuridine <=> | extracellular | - | - | -
Dextrorphan exchange | Dextrorphan <=> | extracellular | - | - | -
Dextrorphan O-Glucuronide exchange | Dextrorphan O-Glucuronide <=> | extracellular | - | - | -
Efavirenz exchange | Efavirenz <=> | extracellular | - | - | -
Efavirenz Glucuronide exchange | Efavirenz Glucuronide <=> | extracellular | - | - | -
Eltrombopag exchange | Eltrombopag <=> | extracellular | - | - | -
Eltrombopag Glucuronide (M2) exchange | Eltrombopag Glucuronide (M2) <=> | extracellular | - | - | -
Eltrombopag M3 (Glucuronide Conjugate) exchange | Eltrombopag M3 (Glucuronide Conjugate) <=> | extracellular | - | - | -
Eltrombopag M4 (Glucuronide Conjugate) exchange | Eltrombopag M4 (Glucuronide Conjugate) <=> | extracellular | - | - | -
estradiol exchange | Estradiol c <=> | extracellular | - | - | -
estradiol glucuronide exchange | 17beta-estradiol 3-glucosiduronic acid <=> | extracellular | - | - | -
Exchange of Estriol | Estriol c <=> | extracellular | - | - | -
16-Glucuronide-estriol exchange | 16-Glucuronide-estriol <=> | extracellular | - | - | -
Exchange of Estrone | Estrone cytosol <=> | extracellular | - | - | -
estrone glucuronide exchange | estrone 3-glucosiduronic acid <=> | extracellular | - | - | -
Ezetimibe exchange | Ezetimibe <=> | extracellular | - | - | -
Ezetimibe Glucuronide exchange | Ezetimibe Glucuronide <=> | extracellular | - | - | -
F1alpha (mucin O-glycan) exchange | F1alpha <=> | extracellular | - | - | -
Exchange of Iron (Fe2+) | Fe2+ <=> | extracellular | - | - | -
Fe3+ exchange | Fe3+ <=> | extracellular | - | - | -
Formate exchange | Formate <=> | extracellular | - | - | -
exchange reaction for D-Fructose | D-Fructose <=> | extracellular | - | - | -
L-Fucose exchange | L-fucose <=> | extracellular | - | - | -
exchange reaction for fumarate | Fumarate <=> | extracellular | - | - | -
fluvastatin exchange | fluvastatin <=> | extracellular | - | - | -
fluvstatin-glucuronide exchange | fluvstatin-glucuronide <=> | extracellular | - | - | -
des-isopropyl-dihydro-fluvastatin-tetranor exchange | des-isopropyl-dihydro-fluvastatin-tetranor <=> | extracellular | - | - | -
des-isopropyl-dihydro-fluvastatin-tetranor-glucuronide exchange | des-isopropyl-dihydro-fluvastatin-tetranor-glucuronide <=> | extracellular | - | - | -
exchange reaction for D-Galactose | D-Galactose <=> | extracellular | - | - | -
Galactan acid exchange | Galactan (ECMDB21653) <=> | extracellular | - | - | -
Galactitol exchange | galactitol <=> | extracellular | - | - | -
D-Galacturonate exchange | D-Galacturonate <=> | extracellular | - | - | -
exchange reaction for D-Glucosamine | D-Glucosamine <=> | extracellular | - | - | -
Glucosamine 2,6-sulfate exchange | Glucosamine 2,6-sulfate <=> | extracellular | - | - | -
gamma-butyrobetaine exchange | gamma-butyrobetaine <=> | extracellular | - | - | -
glucuronide-conjugate of 3-methoxy-acetaminophen exchange | glucuronide-conjugate of 3-methoxy-acetaminophen <=> | extracellular | - | - | -